328813.0 (lanl/friendlyNets): Streptomycin biosynthesis
Organism: Alistipes onderdonkii
6 reactions and 15 genes.
The model file names no subsystems; reactions are grouped by the subsystem or pathway that their identifiers have in BiGG, VMH, KEGG or MetaCyc, so a group may be only a fragment of its pathway.

- Glucose-1-phosphate + TTP -> PPi + dTDPglucose in the cytosol. dTTP:alpha-D-glucose-1-phosphate thymidylyltransferase (EC 2.7.7.24), encoded by WP_130065204.1 or WP_141405036.1.
- dTDPglucose -> H2O + dTDP-4-oxo-6-deoxy-D-glucose in the cytosol. dTDPglucose 4,6-hydro-lyase (EC 4.2.1.46), encoded by WP_022333339.1 or WP_279067582.1 or WP_141405590.1 or WP_141405042.1.
- dTDP-4-oxo-6-deoxy-D-glucose <-> dTDP-4-oxo-L-rhamnose in the cytosol. dTDP-4-dehydro-6-deoxy-D-glucose 3,5-epimerase (EC 5.1.3.13), encoded by WP_141405038.1 or WP_022333341.1 or WP_141405593.1.
- dTDP-rhamnose + NADP <-> NADPH + H+ + dTDP-4-oxo-L-rhamnose in the cytosol. dTDP-6-deoxy-L-mannose:NADP+ 4-oxidoreductase (EC 1.1.1.133), encoded by WP_130065205.1 or WP_141405592.1 or WP_141405040.1.
- Inositol 3-phosphate + H2O -> Phosphate + L-Inositol in the cytosol. 1D-myo-Inositol 3-phosphate phosphohydrolase (EC 3.1.3.25), encoded by WP_153919260.1.
- NAD + L-Inositol <-> 2-Inosose + NADH + H+ in the cytosol. myo-Inositol:NAD+ 2-oxidoreductase (EC 1.1.1.18), encoded by WP_026318502.1 or WP_055211452.1.

Genes: WP_141405038.1, WP_022333341.1, WP_141405593.1, WP_022333339.1, WP_279067582.1, WP_141405590.1, WP_141405042.1, WP_026318502.1, WP_055211452.1, WP_130065204.1, WP_141405036.1, WP_153919260.1, WP_130065205.1, WP_141405592.1, WP_141405040.1